# Arginine and proline metabolism - Clavispora lusitaniae ATCC 42720
KEGG pathway clu00330
Organism: Clavispora lusitaniae ATCC 42720 (Eukaryotes > Fungi > Ascomycetes > Pichiomycetes)
The steps and any description are KEGG's general ones. This genome's genes are matched to them by orthology.
Class: Metabolism > Amino acid metabolism

Proline metabolism (module M00972, complete in this genome)
1. L-Ornithine <=> L-Glutamate 5-semialdehyde. L-Ornithine + 2-Oxoglutarate <=> L-Glutamate 5-semialdehyde + L-Glutamate (R00667, EC 2.6.1.13). Catalysed by ornithine--oxo-acid transaminase: CLUG_00267.
2. L-Glutamate 5-semialdehyde <=> (S)-1-Pyrroline-5-carboxylate. L-Glutamate 5-semialdehyde <=> (S)-1-Pyrroline-5-carboxylate + H2O (R03314). Non-enzymatic.
3. (S)-1-Pyrroline-5-carboxylate <=> L-Proline. L-Proline + NAD+ <=> (S)-1-Pyrroline-5-carboxylate + NADH + H+ (R01248, EC 1.5.1.2). Catalysed by pyrroline-5-carboxylate reductase: CLUG_00276. Alternatively: L-Proline + NADP+ <=> (S)-1-Pyrroline-5-carboxylate + NADPH + H+ (R01251, EC 1.5.1.2). Catalysed by pyrroline-5-carboxylate reductase: CLUG_00276.
4. L-Proline => (S)-1-Pyrroline-5-carboxylate. L-Proline + Quinone <=> (S)-1-Pyrroline-5-carboxylate + Hydroquinone (R01253, EC 1.5.5.2). Catalysed by proline dehydrogenase: CLUG_01649.

Proline biosynthesis, glutamate => proline (module M00015, complete in this genome)
1. L-Glutamate => L-Glutamyl 5-phosphate. ATP + L-Glutamate <=> ADP + L-Glutamyl 5-phosphate (R00239, EC 2.7.2.11). Catalysed by glutamate 5-kinase: CLUG_02266.
2. L-Glutamyl 5-phosphate => L-Glutamate 5-semialdehyde. L-Glutamate 5-semialdehyde + Orthophosphate + NADP+ <=> L-Glutamyl 5-phosphate + NADPH + H+ (R03313, EC 1.2.1.41). Catalysed by glutamate-5-semialdehyde dehydrogenase: CLUG_05269.
3. L-Glutamate 5-semialdehyde <=> (S)-1-Pyrroline-5-carboxylate. L-Glutamate 5-semialdehyde <=> (S)-1-Pyrroline-5-carboxylate + H2O (R03314). Non-enzymatic.
4. (S)-1-Pyrroline-5-carboxylate <=> L-Proline. Reaction R01251 (CLUG_00276), as in step 3 of module M00972.

Polyamine biosynthesis, arginine => ornithine => putrescine (module M00134, complete in this genome)
1. L-Arginine => L-Ornithine. L-Arginine + H2O <=> L-Ornithine + Urea (R00551, EC 3.5.3.1). Catalysed by arginase: CLUG_02762.
2. L-Ornithine => Putrescine. L-Ornithine <=> Putrescine + CO2 (R00670, EC 4.1.1.17). Catalysed by ornithine decarboxylase: CLUG_00965.

Polyamine biosynthesis, arginine => agmatine => putrescine => spermidine (module M00133, partly present)
1. L-Arginine => Agmatine. Reaction R00566. No gene is listed for this step.
2. Agmatine => Putrescine. Reaction R01157. No gene is listed for this step.
3. New starting compound: S-Adenosyl-L-methionine => S-Adenosylmethioninamine. S-Adenosyl-L-methionine + H+ <=> S-Adenosylmethioninamine + CO2 (R00178, EC 4.1.1.50). Catalysed by S-adenosylmethionine decarboxylase: CLUG_00850.
4. S-Adenosylmethioninamine + Putrescine => Spermidine. S-Adenosylmethioninamine + Putrescine <=> 5'-Methylthioadenosine + Spermidine (R01920, EC 2.5.1.16). Catalysed by spermidine synthase: CLUG_01000.

Further reactions
- N4-Acetylaminobutanal => 4-Acetamidobutanoate. N4-Acetylaminobutanal + NAD+ + H2O <=> 4-Acetamidobutanoate + NADH + H+ (R05050, EC 1.2.1.3). Catalysed by aldehyde dehydrogenase (NAD+): CLUG_04537, CLUG_02094, CLUG_03192.
- L-Glutamate 5-semialdehyde => L-Glutamate. L-Glutamate 5-semialdehyde + NADP+ + H2O <=> L-Glutamate + NADPH + H+ (R13148, EC 1.2.1.88). Catalysed by 1-pyrroline-5-carboxylate dehydrogenase: CLUG_01816.
- 4-Guanidinobutanamide => 4-Guanidinobutanoate. 4-Guanidinobutanamide + H2O <=> 4-Guanidinobutanoate + Ammonia (R03180, EC 3.5.1.4). Catalysed by amidase: CLUG_03156, CLUG_01914, CLUG_02409, CLUG_01208.
- 4-Aminobutyraldehyde => 4-Aminobutanoate. 4-Aminobutyraldehyde + NADP+ + H2O <=> 4-Aminobutanoate + NADPH + H+ (R01986, EC 1.2.1.3). Catalysed by aldehyde dehydrogenase (NAD+): CLUG_04537, CLUG_02094, CLUG_03192.
- 4-Aminobutyraldehyde => 4-Aminobutanoate. 4-Aminobutyraldehyde + NAD+ + H2O <=> 4-Aminobutanoate + NADH + H+ (R02549, EC 1.2.1.3). Catalysed by aldehyde dehydrogenase (NAD+): CLUG_04537, CLUG_02094, CLUG_03192.
- S-Adenosylmethioninamine + Spermidine => Spermine. S-Adenosylmethioninamine + Spermidine <=> 5'-Methylthioadenosine + Spermine (R02869, EC 2.5.1.22). Catalysed by spermine synthase: CLUG_04679.
- Spermine => Spermidine. Spermine + Oxygen + H2O <=> Spermidine + 3-Aminopropanal + Hydrogen peroxide (R09076, EC 1.5.3.17). Catalysed by polyamine oxidase: CLUG_02198, CLUG_02138.
- Spermidine => Putrescine. Spermidine + Oxygen + H2O <=> Putrescine + 3-Aminopropanal + Hydrogen peroxide (R09077, EC 1.5.3.17). Catalysed by polyamine oxidase: CLUG_02198, CLUG_02138.
- Creatinine => N-Methylhydantoin. Creatinine + H2O <=> N-Methylhydantoin + Ammonia (R02922, EC 3.5.4.21). Catalysed by cytosine/creatinine deaminase: CLUG_05740.
- L-Glutamate 5-semialdehyde => L-Glutamate. L-Glutamate 5-semialdehyde + NAD+ + H2O <=> L-Glutamate + NADH + H+ (R00245, EC 1.2.1.88). Catalysed by 1-pyrroline-5-carboxylate dehydrogenase: CLUG_01816.
- (S)-1-Pyrroline-5-carboxylate => L-Glutamate. (S)-1-Pyrroline-5-carboxylate + NAD+ + 2 H2O <=> L-Glutamate + NADH + H+ (R00707, EC 1.2.1.88). Catalysed by 1-pyrroline-5-carboxylate dehydrogenase: CLUG_01816.
- L-1-Pyrroline-3-hydroxy-5-carboxylate => Hydroxyproline. Hydroxyproline + NAD+ <=> L-1-Pyrroline-3-hydroxy-5-carboxylate + NADH + H+ (R03291, EC 1.5.1.2). Catalysed by pyrroline-5-carboxylate reductase: CLUG_00276.
- L-1-Pyrroline-3-hydroxy-5-carboxylate => Hydroxyproline. Hydroxyproline + NADP+ <=> L-1-Pyrroline-3-hydroxy-5-carboxylate + NADPH + H+ (R03293, EC 1.5.1.2). Catalysed by pyrroline-5-carboxylate reductase: CLUG_00276.
- L-4-Hydroxyglutamate semialdehyde => L-erythro-4-Hydroxyglutamate. L-erythro-4-Hydroxyglutamate + NADH + H+ <=> L-4-Hydroxyglutamate semialdehyde + NAD+ + H2O (R05051, EC 1.2.1.88). Catalysed by 1-pyrroline-5-carboxylate dehydrogenase: CLUG_01816.
- L-erythro-4-Hydroxyglutamate => (4R)-4-Hydroxy-2-oxoglutarate. L-erythro-4-Hydroxyglutamate + 2-Oxoglutarate <=> (4R)-4-Hydroxy-2-oxoglutarate + L-Glutamate (R05052, EC 2.6.1.1). Catalysed by aspartate aminotransferase, cytoplasmic: CLUG_01486, CLUG_04333; aspartate aminotransferase, mitochondrial: CLUG_00422.
- L-1-Pyrroline-3-hydroxy-5-carboxylate => L-erythro-4-Hydroxyglutamate. L-1-Pyrroline-3-hydroxy-5-carboxylate + NAD+ + 2 H2O <=> L-erythro-4-Hydroxyglutamate + NADH + H+ (R04444, EC 1.2.1.88). Catalysed by 1-pyrroline-5-carboxylate dehydrogenase: CLUG_01816.
- L-1-Pyrroline-3-hydroxy-5-carboxylate => L-erythro-4-Hydroxyglutamate. L-1-Pyrroline-3-hydroxy-5-carboxylate + NADP+ + 2 H2O <=> L-erythro-4-Hydroxyglutamate + NADPH + H+ (R04445, EC 1.2.1.88). Catalysed by 1-pyrroline-5-carboxylate dehydrogenase: CLUG_01816.
- D-Proline => 1-Pyrroline-2-carboxylate. D-Proline + Oxygen <=> 1-Pyrroline-2-carboxylate + Hydrogen peroxide (R02894, EC 1.4.3.3). Catalysed by D-amino-acid oxidase: CLUG_00102, CLUG_02525, CLUG_02408.

Other genes on the map
- CLUG_01917: hypothetical protein [K25365; EC 3.5.3.7, 3.5.3.10]
- CLUG_04133: hypothetical protein [K25365; EC 3.5.3.7, 3.5.3.10]

Modules complete in this genome
- Polyamine biosynthesis, arginine => ornithine => putrescine (M00134)
- Proline biosynthesis, glutamate => proline (M00015)
- Proline degradation, proline => glutamate (M00970)
- Proline metabolism (M00972)
